One subsystem of Lactobacillus brevis TMW 1.313 (Tjmoutinho/Lactobacillus), a genome-scale metabolic model of Levilactobacillus brevis: 11 reactions and 14 genes.
The model file names no subsystems; reactions are grouped by the subsystem or pathway that their identifiers have in BiGG, VMH, KEGG or MetaCyc, so a group may be only a fragment of its pathway.

reaction | equation | compartment | EC | gene rule | PMID
Succinate-semialdehyde:NADP+ oxidoreductase | H2O + NADP + 4-Oxobutanoate => NADPH + Succinate + 2 H+ | cytosol | 1.2.1.16, 1.2.1.79 | 1580__SBML_DOT4SBML_DOT__peg_._685 | -
N-Acetyl-L-aspartate amidohydrolase | H2O + N-Acetyl-L-aspartate <=> Acetate + L-Aspartate | cytosol | 3.5.1.15 | 1580__SBML_DOT4SBML_DOT__peg_._706 or 1580__SBML_DOT4SBML_DOT__peg_._707 | -
L-aspartate:L-glutamine amido-ligase (AMP-forming) | H2O + ATP + L-Aspartate + L-Glutamine => PPi + AMP + L-Glutamate + 2 H+ + L-Asparagine | cytosol | 6.3.5.4 | 1580__SBML_DOT4SBML_DOT__peg_._1564 | -
L-Glutamate:ammonia ligase (ADP-forming) | ATP + NH3 + L-Glutamate => ADP + Phosphate + L-Glutamine + H+ | cytosol | 6.3.1.2 | 1580__SBML_DOT4SBML_DOT__peg_._2116 | -
L-Aspartate:2-oxoglutarate aminotransferase | 2-Oxoglutarate + L-Aspartate <=> L-Glutamate + Oxaloacetate | cytosol | 2.6.1.1 | 1580__SBML_DOT4SBML_DOT__peg_._1962 or 1580__SBML_DOT4SBML_DOT__peg_._1963 or 1580__SBML_DOT4SBML_DOT__peg_._2598 | -
L-glutamate 1-carboxy-lyase (4-aminobutanoate-forming) | L-Glutamate + H+ => CO2 + GABA | cytosol | 4.1.1.15 | 1580__SBML_DOT4SBML_DOT__peg_._2388 or 1580__SBML_DOT4SBML_DOT__peg_._502 | -
L-Asparagine amidohydrolase | H2O + L-Asparagine => NH3 + L-Aspartate | cytosol | 3.5.1.1, 3.5.1.38 | 1580__SBML_DOT4SBML_DOT__peg_._2376 | -
L-Aspartate:ammonia ligase (AMP-forming) | ATP + NH3 + L-Aspartate => PPi + AMP + 2 H+ + L-Asparagine | cytosol | 6.3.1.1, 6.3.5.4 | 1580__SBML_DOT4SBML_DOT__peg_._939 | -
Succinate-semialdehyde:NAD+ oxidoreductase | H2O + NAD + 4-Oxobutanoate => NADH + Succinate + 2 H+ | cytosol | 1.2.1.16, 1.2.1.24 | 1580__SBML_DOT4SBML_DOT__peg_._685 | -
Carbon-dioxide:ammonia ligase (ADP-forming,carbamate-phosphorylating) | H2O + 2 ATP + CO2 + NH3 <=> 2 ADP + Phosphate + 3 H+ + Carbamoylphosphate | cytosol | 6.3.4.16, 6.3.4.16- | 1580__SBML_DOT4SBML_DOT__peg_._1019 | -
L-Alanine:NAD+ oxidoreductase (deaminating) | H2O + NAD + L-Alanine <=> NADH + NH3 + Pyruvate + H+ | cytosol | 1.4.1.1 | 1580__SBML_DOT4SBML_DOT__peg_._2183 | -

Genes: 1580__SBML_DOT4SBML_DOT__peg_._685, 1580__SBML_DOT4SBML_DOT__peg_._1564, 1580__SBML_DOT4SBML_DOT__peg_._706, 1580__SBML_DOT4SBML_DOT__peg_._707, 1580__SBML_DOT4SBML_DOT__peg_._939, 1580__SBML_DOT4SBML_DOT__peg_._2116, 1580__SBML_DOT4SBML_DOT__peg_._1019, 1580__SBML_DOT4SBML_DOT__peg_._2183, 1580__SBML_DOT4SBML_DOT__peg_._1962, 1580__SBML_DOT4SBML_DOT__peg_._1963, 1580__SBML_DOT4SBML_DOT__peg_._2598, 1580__SBML_DOT4SBML_DOT__peg_._2388, 1580__SBML_DOT4SBML_DOT__peg_._502, 1580__SBML_DOT4SBML_DOT__peg_._2376

Subsystem: Alanine, aspartate and glutamate metabolism